# Cardiolipin Biosynthesis CL(18:0/20:3(11Z,14Z,17Z)/22:5(7Z,10Z,13Z,16Z,19Z)/22:5(4Z,7Z,10Z,13Z,16Z)) (SMP0248068)

Organism: Homo sapiens
Category: Metabolite Pathway / Metabolic

## Summary
Cardiolipin (CL) is an important component of the inner mitochondrial membrane where it constitutes about 20% of the total lipid composition. It is essential for the optimal function of numerous enzymes that are involved in mitochondrial energy metabolism (Wikipedia). Cardiolipin biosynthesis occurs mainly in the mitochondria, but there also exists an alternative synthesis route for CDP-diacylglycerol that takes place in the endoplasmic reticulum. This second route may supplement this pathway. All membrane-localized enzymes are coloured dark green in the image. First, dihydroxyacetone phosphate (or glycerone phosphate) from glycolysis is used by the cytosolic enzyme glycerol-3-phosphate dehydrogenase [NAD(+)] to synthesize sn-glycerol 3-phosphate. Second, the mitochondrial outer membrane enzyme glycerol-3-phosphate acyltransferase esterifies an acyl-group to the sn-1 position of sn-glycerol 3-phosphate to form 1-acyl-sn-glycerol 3-phosphate (lysophosphatidic acid or LPA). Third, the enzyme 1-acyl-sn-glycerol-3-phosphate acyltransferase converts LPA into phosphatidic acid (PA or 1,2-diacyl-sn-glycerol 3-phosphate) by esterifying an acyl-group to the sn-2 position of the glycerol backbone. PA is then transferred to the inner mitochondrial membrane to continue cardiolipin synthesis. Fourth, magnesium-dependent phosphatidate cytidylyltransferase catalyzes the conversion of PA into CDP-diacylglycerol. Fifth, CDP-diacylglycerol--glycerol-3-phosphate 3-phosphatidyltransferase synthesizes phosphatidylglycerophosphate (PGP). Sixth, phosphatidylglycerophosphatase and protein-tyrosine phosphatase dephosphorylates PGP to form phosphatidylglycerol (PG). Last, cardiolipin synthase catalyzes the synthesis of cardiolipin by transferring a phosphatidyl group from a second CDP-diacylglycerol to PG. It requires a divalent metal cation cofactor.

## Proteins
Glycerol-3-phosphate dehydrogenase [NAD(+)], cytoplasmic (GPD1, P21695); 1-Acyl-sn-glycerol-3-phosphate acyltransferase epsilon (AGPAT5, Q9NUQ2); Phosphatidate cytidylyltransferase 2 (CDS2, O95674); CDP-diacylglycerol--glycerol-3-phosphate 3-phosphatidyltransferase, mitochondrial (PGS1, Q32NB8); Phosphatidylglycerophosphatase and protein-tyrosine phosphatase 1 (PTPMT1, Q8WUK0); Cardiolipin synthase (CRLS1, Q9UJA2); Glycerol-3-phosphate acyltransferase

## Genes in the diagram
GPAM

## Metabolites
CDP-DG(22:5(7Z,10Z,13Z,16Z,19Z)/22:5(4Z,7Z,10Z,13Z,16Z)); Coenzyme A; Cytidine monophosphate; Cytidine triphosphate; Dihydroxyacetone phosphate; Eicosatrienoyl-CoA; Glycerol 3-phosphate; Heptadecanoyl-CoA; Hydrogen Ion; LysoPA(18:0/0:0); NAD; NADH; PG(16:0/16:0); Phosphate; Pyrophosphate; Water

## Reactions among these elements
1. Dihydroxyacetone phosphate + NADH => Glycerol 3-phosphate + NAD; catalyst: Glycerol-3-phosphate dehydrogenase [NAD(+)], cytoplasmic (GPD1)

## References
PMID 16678169, PMID 21173190, PMID 22409430, PMID 16460752, PMID 24549054, PMID 7772607, PMID 14702039, PMID 17974005